One subsystem of Fischerella-sp-NIES-3754 (paromita98/RECONSTRUCTION-OF-GENOME-SCALE-METABOLIC-MODEL), a genome-scale metabolic model of an organism or community that the file does not name: 33 reactions.

1. Butanoate:CoA ligase (AMP-forming), EC 6.2.1.3
   ATP + CoA + Butyrate => PPi + H+ + AMP + Butyryl-CoA  (cytosol)

2. Palmitate:CoA ligase (AMP-forming), EC 6.2.1.3
   ATP + CoA + Palmitate => PPi + H+ + AMP + Palmitoyl-CoA  (cytosol)

3. FACOAL140(ISO), EC 6.2.1.3
   ATP + CoA + fa1 => PPi + AMP + fa1coa  (cytosol)

4. FACOAL150(anteiso), EC 6.2.1.3
   ATP + CoA + fa4 => PPi + AMP + fa4coa  (cytosol)

5. FACOAL150(ISO), EC 6.2.1.3
   ATP + CoA + fa3 => PPi + AMP + fa3coa  (cytosol)

6. FACOAL160(ISO), EC 6.2.1.3
   ATP + CoA + fa6 => PPi + AMP + fa6coa  (cytosol)

7. FACOAL170(anteiso), EC 6.2.1.3
   ATP + CoA + fa12 => PPi + AMP + fa12coa  (cytosol)

8. FACOAL170(ISO), EC 6.2.1.3
   ATP + CoA + fa11 => PPi + AMP + fa11coa  (cytosol)

9. acyl-coenzyme A ligase, EC 6.2.1.3
   ATP + CoA + Myristic acid => PPi + H+ + AMP + Myristoyl-CoA  (cytosol)

10. fatty-acid-CoA ligase (decanoate transport via vectoral Co-A coupling), EC 6.2.1.3
   ATP [cytosol] + CoA [cytosol] + H+ [extracellular space] + Decanoate [extracellular space] => PPi [cytosol] + 2 H+ [cytosol] + AMP [cytosol] + Decanoyl-CoA [cytosol]

11. fatty-acid-CoA ligase (dodecanoate transport via vectoral Co-A coupling), EC 6.2.1.3
   ATP [cytosol] + CoA [cytosol] + H+ [extracellular space] + ddca [extracellular space] => PPi [cytosol] + 2 H+ [cytosol] + AMP [cytosol] + Lauroyl-CoA [cytosol]

12. fatty-acid-CoA ligase (tetradecanoate transport via vectoral Co-A coupling), EC 6.2.1.3
   ATP [cytosol] + CoA [cytosol] + H+ [extracellular space] + Myristic acid [extracellular space] => PPi [cytosol] + 2 H+ [cytosol] + AMP [cytosol] + Myristoyl-CoA [cytosol]

13. fatty-acid-CoA ligase (tetradecenoate transport via vectoral Co-A coupling), EC 6.2.1.3
   ATP [cytosol] + CoA [cytosol] + H+ [extracellular space] + tetradecenoate [extracellular space] => PPi [cytosol] + H+ [cytosol] + AMP [cytosol] + Tetradecenoyl-CoA [cytosol]

14. fatty-acid-CoA ligase (hexadecanoate transport via vectoral Co-A coupling), EC 6.2.1.3
   ATP [cytosol] + CoA [cytosol] + H+ [extracellular space] + Palmitate [extracellular space] => PPi [cytosol] + 2 H+ [cytosol] + AMP [cytosol] + Palmitoyl-CoA [cytosol]

15. fatty-acid-CoA ligase (hexadecenoate transport via vectoral Co-A coupling), EC 6.2.1.3
   ATP [cytosol] + CoA [cytosol] + H+ [extracellular space] + hexadecenoate [extracellular space] => PPi [cytosol] + H+ [cytosol] + AMP [cytosol] + Hexadecenoyl-CoA [cytosol]

16. fatty-acid-CoA ligase (octadecanoate transport via vectoral Co-A coupling), EC 6.2.1.3
   ATP [cytosol] + CoA [cytosol] + H+ [extracellular space] + ocdca [extracellular space] => PPi [cytosol] + 2 H+ [cytosol] + AMP [cytosol] + strcoa [cytosol]

17. fatty-acid-CoA ligase (octadecenoate transport via vectoral Co-A coupling), EC 6.2.1.3
   ATP [cytosol] + CoA [cytosol] + H+ [extracellular space] + octadecenoate [extracellular space] => PPi [cytosol] + H+ [cytosol] + AMP [cytosol] + Octadecenoyl-CoA [cytosol]

18. fatty-acid-CoA ligase (hexanoate transport via vectoral Co-A coupling), EC 6.2.1.3
   ATP [cytosol] + CoA [cytosol] + H+ [extracellular space] + Hexanoate [extracellular space] => PPi [cytosol] + 2 H+ [cytosol] + AMP [cytosol] + Hexanoyl-CoA [cytosol]

19. fatty-acid-CoA ligase (octanoate transport via vectoral Co-A coupling), EC 6.2.1.3
   ATP [cytosol] + CoA [cytosol] + H+ [extracellular space] + octanoate [extracellular space] => PPi [cytosol] + 2 H+ [cytosol] + AMP [cytosol] + Octanoyl-CoA [cytosol]

20. octanoyl-CoA ligase, EC 6.2.1.3
   ATP + CoA + octanoate => PPi + H+ + AMP + Octanoyl-CoA  (cytosol)

21. fatty-acid--CoA ligase (octadecynoate), EC 6.2.1.3
   ATP + CoA + octadecynoate => PPi + AMP + Octadecynoyl-CoA  (cytosol)

22. acyl-coenzyme A ligase, EC 6.2.1.3
   ATP + CoA + ocdca => PPi + H+ + AMP + strcoa  (cytosol)

23. acyl-coenzyme A ligase, EC 6.2.1.3
   ATP + CoA + ddca => PPi + H+ + AMP + Lauroyl-CoA  (cytosol)

24. fatty-acid--CoA ligase (decanoate), peroxisomal, EC 6.2.1.3
   ATP + CoA + Decanoate => PPi + H+ + AMP + Decanoyl-CoA  (cytosol)

25. fatty-acid--CoA ligase (Iso-C16:1), EC 6.2.1.3
   ATP + CoA + Fatty acid (Iso-C16:1) <=> PPi + H+ + AMP + Iso-C16:1 CoA  (cytosol)

26. fatty-acid--CoA ligase (anteiso-C17:1), EC 6.2.1.3
   ATP + CoA + Fatty acid (Anteiso-C17:1) <=> PPi + H+ + AMP + Anteiso-C17:1 CoA  (cytosol)

27. fatty-acid--CoA ligase (Iso-C17:1), EC 6.2.1.3
   ATP + CoA + Fatty acid (Iso-C17:1) <=> PPi + H+ + AMP + Iso-C17:1 CoA  (cytosol)

28. fatty-acid--CoA ligase (Iso-C14:0), EC 6.2.1.3
   ATP + CoA + fa1 => PPi + AMP + Iso-C14:0 CoA  (cytosol)

29. fatty-acid--CoA ligase (anteiso-C15:0), EC 6.2.1.3
   ATP + CoA + fa4 => PPi + AMP + Anteiso-C15:0 CoA  (cytosol)

30. fatty-acid--CoA ligase (Iso-C15:0), EC 6.2.1.3
   ATP + CoA + fa3 => PPi + AMP + Iso-C15:0 CoA  (cytosol)

31. fatty-acid--CoA ligase (Iso-C16:0), EC 6.2.1.3
   ATP + CoA + fa6 => PPi + AMP + Iso-C16:0 CoA  (cytosol)

32. fatty-acid--CoA ligase (Iso-C17:0), EC 6.2.1.3
   ATP + CoA + fa11 => PPi + AMP + Iso-C17:0 CoA  (cytosol)

33. acyl coa transferase (c18:1(c9)), EC 6.2.1.3
   ATP + CoA + Oleate => PPi + H+ + AMP + cis-octadec-9-enoyl-coa  (cytosol)

Subsystem: icosapentaenoate biosynthesis III (8-desaturase, mammals)